KBase model GCF_001688625.1: Peptidoglycan biosynthesis
Organism: Flavonifractor plautii
7 reactions and 5 genes.
The model file names no subsystems; reactions are grouped by the subsystem or pathway that their identifiers have in BiGG, VMH, KEGG or MetaCyc, so a group may be only a fragment of its pathway.

- H2O + Bactoprenyl diphosphate → Phosphate + 2 H+ + Undecaprenylphosphate in the cytosol. Undecaprenyl-diphosphate phosphohydrolase (EC 3.6.1.27), encoded by A4U99_RS10320. KEGG R05627.
- Undecaprenylphosphate + UDPMurAc(oyl-L-Ala-D-gamma-Glu-L-Lys-D-Ala-D-Ala) ⇌ UMP + MurAc(oyl-L-Ala-D-gamma-Glu-L-Lys-D-Ala-D-Ala)-diphospho- undecaprenol in the cytosol. UDPMurAc(oyl-L-Ala-D-gamma-Glu-L-Lys-D-Ala-D-Ala):undecaprenyl-phosphate phospho-N-acetylmuramoyl-pentapeptide-transferase (EC 2.7.8.13), encoded by A4U99_RS05525. KEGG R05629.
- Undecaprenylphosphate + UDP-N-acetylmuramoyl-L-alanyl-D-glutamyl-6-carboxy-L-lysyl-D-alanyl- D-alanine ⇌ UMP + Undecaprenyl-diphospho-N-acetylmuramoyl-L-alanyl-D-glutamyl-meso-2-6-diaminopimeloyl-D-alanyl-D-alanine in the cytosol. UDP-N-acetylmuramoyl-L-alanyl-gamma-D-glutamyl-meso-2,6-diaminopimeloyl-D-alanyl-D-alanine:undecaprenyl-phosphate phospho-N-acetylmuramoyl-pentapeptide-transferase (EC 2.7.8.13), encoded by A4U99_RS05525. KEGG R05630.
- UDP-N-acetylglucosamine + Undecaprenyl-diphospho-N-acetylmuramoyl-L-alanyl-D-glutamyl-meso-2-6-diaminopimeloyl-D-alanyl-D-alanine ⇌ UDP + Undecaprenyl-diphospho-N-acetylmuramoyl--N-acetylglucosamine-L-ala-D-glu-meso-2-6-diaminopimeloyl-D-ala-D-ala in the cytosol. UDP-N-acetyl-D-glucosamine:undecaprenyl-diphospho-N-acetylmuramoyl-L-alanyl-gamma-D-glutamyl-meso-2,6-diaminopimeloyl-D-alanyl-D-alanine 4-beta-N-acetylglucosaminlytransferase (EC 2.4.1.227), encoded by A4U99_RS05535. KEGG R05032.
- ATP + NH3 + Undecaprenyl-diphospho-N-acetylmuramoyl--N-acetylglucosamine-L-ala-D-glu-meso-2-6-diaminopimeloyl-D-ala-D-ala → ADP + Phosphate + H+ + Undecaprenyl-diphospho-N-acetylmuramoyl-(N-acetylglucosamine)-L-alanyl-D-glutaminyl-meso-2,6-diaminopimeloyl-D-alanyl-D-alanine in the cytosol. Undecaprenyl-diphospho-N-acetylmuramoyl-(N-acetylglucosamine)- (EC 6.3.1.2), encoded by A4U99_RS11150 and A4U99_RS10990.
- UDP-N-acetylglucosamine + MurAc(oyl-L-Ala-D-gamma-Glu-L-Lys-D-Ala-D-Ala)-diphospho- undecaprenol ⇌ UDP + Undecaprenyl-diphospho-N-acetylmuramoyl-(N-acetylglucosamine)-L-alanyl-gamma-D-glutamyl-L-lysyl-D-alanyl-D-alanine in the cytosol. UDP-N-acetyl-D-glucosamine:N-acetyl-alpha-D-muramyl(oyl-L-Ala-gamma-D-Glu-L-Lys-D-Ala-D-Ala)-diphosphoundecaprenol 4-beta-N-acetylglucosaminlytransferase (EC 2.4.1.227), encoded by A4U99_RS05535. KEGG R05662.
- ATP + NH3 + Undecaprenyl-diphospho-N-acetylmuramoyl-(N-acetylglucosamine)-L-alanyl-gamma-D-glutamyl-L-lysyl-D-alanyl-D-alanine → ADP + Phosphate + H+ + Undecaprenyl-diphospho-N-acetylmuramoyl-(N-acetylglucosamine)-L-alanyl-D-isoglutaminyl-L-lysyl-D-alanyl-D-alanine in the cytosol. Undecaprenyl-diphospho-N-acetylmuramoyl-(N-acetylglucosamine)-L-alanyl-gamma-D-glutamyl-L-lysyl-D-alanyl-D-alanine:ammonia ligase (ADP-forming) (EC 6.3.5.-), encoded by A4U99_RS11150 and A4U99_RS10990. KEGG R05030.

Genes: A4U99_RS05535, A4U99_RS05525, A4U99_RS11150, A4U99_RS10990, A4U99_RS10320